KBase model GCF_000242635.2: Reactions with no subsystem (part 2 of 2)
Organism: Solitalea canadensis DSM 3403
216 reactions and 199 genes.

reaction | equation | compartment | EC | gene rule | PMID
8-methyl-trans-dec-2-enoyl-ACP:NAD+ oxidoreductase (A-specific) | NADH + H+ + 8-methyl-trans-dec-2-enoyl-ACP → NAD + 8-methyl-decanoyl-ACP | cytosol | 1.3.1.0 | SOLCA_RS00130 | -
8-methyl-decanoyl-ACP:malonyl-[acyl-carrier-protein] C-acyltransferase (decarboxylating) | Malonyl-acyl-carrierprotein- + 8-methyl-decanoyl-ACP → CO2 + ACP + 10-methyl-3-oxo-dodecanoyl-ACP | cytosol | 2.3.1.0 | SOLCA_RS08500 and SOLCA_RS17740 and SOLCA_RS17735 and SOLCA_RS16675 and SOLCA_RS15920 | -
10-methyl-3-oxo-dodecanoyl-ACP:NADP+ oxidoreductase | NADPH + H+ + 10-methyl-3-oxo-dodecanoyl-ACP ⇌ NADP + 10-methyl-3-hydroxy-dodecanoyl-ACP | cytosol | 1.1.1.0 | SOLCA_RS21570 and SOLCA_RS14335 and SOLCA_RS11340 and SOLCA_RS01890 and SOLCA_RS10300 and SOLCA_RS01395 and SOLCA_RS16290 | -
10-methyl-3-hydroxy-dodecanoyl-ACP hydro-lyase | 10-methyl-3-hydroxy-dodecanoyl-ACP → H2O + 10-methyl-trans-dodec-2-enoyl-ACP | cytosol | 4.2.1.0 | - | -
10-methyl-trans-dodec-2-enoyl-ACP:NAD+ oxidoreductase (A-specific) | NADH + H+ + 10-methyl-trans-dodec-2-enoyl-ACP → NAD + 10-methyl-dodecanoyl-ACP | cytosol | 1.3.1.0 | SOLCA_RS00130 | -
10-methyl-dodecanoyl-ACP:malonyl-[acyl-carrier-protein] C-acyltransferase (decarboxylating) | Malonyl-acyl-carrierprotein- + 10-methyl-dodecanoyl-ACP → CO2 + ACP + 12-methyl-3-oxo-tetra-decanoyl-ACP | cytosol | 2.3.1.0 | SOLCA_RS17740 and SOLCA_RS17735 and SOLCA_RS08500 and SOLCA_RS16675 and SOLCA_RS15920 | -
12-methyl-3-oxo-tetra-decanoyl-ACP:NADP+ oxidoreductase | NADPH + H+ + 12-methyl-3-oxo-tetra-decanoyl-ACP ⇌ NADP + 12-methyl-3-hydroxy-tetra-decanoyl-ACP | cytosol | 1.1.1.0 | SOLCA_RS21570 and SOLCA_RS14335 and SOLCA_RS11340 and SOLCA_RS16290 and SOLCA_RS01890 and SOLCA_RS10300 and SOLCA_RS01395 | -
12-methyl-3-hydroxy-tetra-decanoyl-ACP hydro-lyase | 12-methyl-3-hydroxy-tetra-decanoyl-ACP → H2O + 12-methyl-trans-tetra-dec-2-enoyl-ACP | cytosol | 4.2.1.0 | - | -
12-methyl-trans-tetra-dec-2-enoyl-ACP:NAD+ oxidoreductase (A-specific) | NADH + H+ + 12-methyl-trans-tetra-dec-2-enoyl-ACP → NAD + 12-methyl-tetra-decanoyl-ACP | cytosol | 1.3.1.0 | SOLCA_RS00130 | -
12-methyl-tetra-decanoyl-ACP:malonyl-[acyl-carrier-protein] C-acyltransferase (decarboxylating) | Malonyl-acyl-carrierprotein- + 12-methyl-tetra-decanoyl-ACP → CO2 + ACP + 14-methyl-3-oxo-hexa-decanoyl-ACP | cytosol | 2.3.1.0 | SOLCA_RS17740 and SOLCA_RS17735 and SOLCA_RS08500 and SOLCA_RS16675 and SOLCA_RS15920 | -
14-methyl-3-oxo-hexa-decanoyl-ACP:NADP+ oxidoreductase | NADPH + H+ + 14-methyl-3-oxo-hexa-decanoyl-ACP ⇌ NADP + 14-methyl-3-hydroxy-hexa-decanoyl-ACP | cytosol | 1.1.1.0 | SOLCA_RS21570 and SOLCA_RS14335 and SOLCA_RS11340 and SOLCA_RS16290 and SOLCA_RS01890 and SOLCA_RS10300 and SOLCA_RS01395 | -
14-methyl-3-hydroxy-hexa-decanoyl-ACP hydro-lyase | 14-methyl-3-hydroxy-hexa-decanoyl-ACP → H2O + 14-methyl-trans-hexa-dec-2-enoyl-ACP | cytosol | 4.2.1.0 | - | -
14-methyl-trans-hexa-dec-2-enoyl-ACP:NAD+ oxidoreductase (A-specific) | NADH + H+ + 14-methyl-trans-hexa-dec-2-enoyl-ACP → NAD + 14-methyl-hexa-decanoyl-ACP | cytosol | 1.3.1.0 | SOLCA_RS00130 | -
anteisoheptadecanoyl-lipoteichoic acid synthesis (n=24), linked, N-acetylglucosamine substituted | 24 UDP-N-acetylglucosamine + Anteisoheptadecanoyllipoteichoic acid (n=24), linked, unsubstituted ⇌ 24 UDP + Anteisoheptadecanoyllipoteichoic acid (n=24), linked, N-acetyl-D-glucosamine | cytosol | 2.7.8.- | SOLCA_RS21210 | -
citrate hydroxymutase | Citrate ⇌ Isocitrate | cytosol | 4.2.1.3 | SOLCA_RS14465 | -
DNA replication | → DNA replication | cytosol | - | SOLCA_RS19620 and SOLCA_RS13815 and SOLCA_RS04250 and SOLCA_RS05675 and SOLCA_RS12125 and SOLCA_RS06330 and SOLCA_RS00310 and SOLCA_RS02380 and SOLCA_RS21230 and SOLCA_RS01610 and SOLCA_RS05850 and SOLCA_RS01835 and SOLCA_RS17230 and SOLCA_RS07010 and SOLCA_RS20260 and SOLCA_RS12635 and SOLCA_RS11725 and SOLCA_RS16775 and SOLCA_RS13820 and SOLCA_RS13325 and SOLCA_RS02545 and SOLCA_RS00005 | -
aminopeptidase | H2O + gly-asp-L ⇌ Glycine + L-Aspartate | cytosol | 3.4.13.18 | (SOLCA_RS14675 and SOLCA_RS08855) or SOLCA_RS15950 or SOLCA_RS15950 | -
Gly-Phe aminopeptidase | H2O + Gly-Phe ⇌ Glycine + L-Phenylalanine | cytosol | 3.4.11.2 | (SOLCA_RS08855 and SOLCA_RS14675) or SOLCA_RS15950 or SOLCA_RS15950 | -
aminopeptidase | H2O + L-alanylglycine ⇌ Glycine + L-Alanine | cytosol | 3.4.13.18 | (SOLCA_RS14675 and SOLCA_RS08855) or SOLCA_RS15950 or SOLCA_RS15950 | -
Gly-Try aminopeptidase | H2O + Gly-Tyr ⇌ Glycine + L-Tyrosine | cytosol | 3.4.11.2 | (SOLCA_RS14675 and SOLCA_RS08855) or SOLCA_RS15950 or SOLCA_RS15950 | -
aminopeptidase | H2O + Gly-Gln ⇌ Glycine + L-Glutamine | cytosol | 3.4.13.18 | (SOLCA_RS14675 and SOLCA_RS08855) or SOLCA_RS15950 or SOLCA_RS15950 | -
Gly-Cys aminopeptidase | H2O + Gly-Cys ⇌ Glycine + L-Cysteine | cytosol | 3.4.11.2 | (SOLCA_RS08855 and SOLCA_RS14675) or SOLCA_RS15950 or SOLCA_RS15950 | -
methionyl aminopeptidase | H2O + gly-glu-L ⇌ L-Glutamate + Glycine | cytosol | - | (SOLCA_RS14675 and SOLCA_RS08855) or SOLCA_RS15950 or SOLCA_RS15950 | -
10-Formyltetrahydrofolate:L-glutamate ligase (ADP-forming) | ATP + L-Glutamate + 10-Formyltetrahydrofolate → ADP + Phosphate + H+ + 10-Formyl-THF-L-glutamate | cytosol | 6.3.2.12, 6.3.2.17 | SOLCA_RS03275 | -
methionyl aminopeptidase | H2O + ala-L-glu-L ⇌ L-Glutamate + L-Alanine | cytosol | - | (SOLCA_RS08855 and SOLCA_RS14675) or SOLCA_RS15950 or SOLCA_RS15950 | -
4-Hydroxy-L-glutamate:2-oxoglutarate aminotransferase | 2-Oxoglutarate + 4-Hydroxy-L-glutamate ⇌ L-Glutamate + 4-Hydroxy-2-oxoglutarate | cytosol | 2.6.1.23 | SOLCA_RS16870 and SOLCA_RS00580 and SOLCA_RS07280 and SOLCA_RS12880 and SOLCA_RS12485 and SOLCA_RS06850 and SOLCA_RS10225 | -
gamma-glutamyltranspeptidase family protein | L-Glutamate + H+ + L-3-Cyanoalanine → H2O + CO2 + gamma-Glutamyl-3-aminopropiononitrile | cytosol | 2.3.2.2 | SOLCA_RS15375 | -
methionyl aminopeptidase | H2O + ala-L-Thr-L ⇌ L-Alanine + L-Threonine | cytosol | - | (SOLCA_RS14675 and SOLCA_RS08855) or SOLCA_RS15950 or SOLCA_RS15950 | -
aminopeptidase | H2O + Ala-Gln ⇌ L-Alanine + L-Glutamine | cytosol | 3.4.13.18 | (SOLCA_RS14675 and SOLCA_RS08855) or SOLCA_RS15950 or SOLCA_RS15950 | -
aminopeptidase | H2O + ala-L-asp-L ⇌ L-Alanine + L-Aspartate | cytosol | 3.4.13.18 | (SOLCA_RS08855 and SOLCA_RS14675) or SOLCA_RS15950 or SOLCA_RS15950 | -
aminopeptidase | H2O + Ala-His ⇌ L-Alanine + L-Histidine | cytosol | 3.4.13.18 | (SOLCA_RS08855 and SOLCA_RS14675) or SOLCA_RS15950 or SOLCA_RS15950 | -
methionyl aminopeptidase | H2O + H+ + met-L-ala-L ⇌ L-Alanine + L-Methionine | cytosol | - | (SOLCA_RS08855 and SOLCA_RS14675) or SOLCA_RS15950 or SOLCA_RS15950 | -
aminopeptidase | H2O + Gly-Met ⇌ Glycine + L-Methionine | cytosol | 3.4.13.18 | (SOLCA_RS08855 and SOLCA_RS14675) or SOLCA_RS15950 or SOLCA_RS15950 | -
Gly-Leu aminopeptidase | H2O + Gly-Leu ⇌ Glycine + L-Leucine | cytosol | 3.4.11.2 | (SOLCA_RS08855 and SOLCA_RS14675) or SOLCA_RS15950 or SOLCA_RS15950 | -
methionyl aminopeptidase | H2O + gly-asn-L ⇌ Glycine + L-Asparagine | cytosol | - | (SOLCA_RS14675 and SOLCA_RS08855) or SOLCA_RS15950 or SOLCA_RS15950 | -
NAD kinase (dTTP) | NAD + TTP ⇌ NADP + H+ + dTDP | cytosol | 2.7.1.23 | SOLCA_RS02730 | -
palmitoyl-lipoteichoic acid synthesis (n=24), linked, N-acetylglucosamine substituted | 24 UDP-N-acetylglucosamine + Palmitoyllipoteichoic acid (n=24), linked, unsubstituted ⇌ 24 UDP + Palmitoyllipoteichoic acid (n=24), linked, N-acetyl-D-glucosamine | cytosol | 2.7.8.- | SOLCA_RS21210 | -
methionyl aminopeptidase | H2O + gly-pro-L → Glycine + L-Proline | cytosol | - | (SOLCA_RS14675 and SOLCA_RS08855) or SOLCA_RS15950 or SOLCA_RS15950 | -
(S)-2-methylbutanoyl-CoA:oxygen 2,3-oxidoreductase | O2 + 2 2-Methylbutyryl-CoA → 2 H2O + 2 Tiglyl-CoA | cytosol | 1.3.99.2 | (SOLCA_RS01970 and SOLCA_RS15350) or SOLCA_RS17100 | -
FACOAL150(anteiso) | ATP + CoA + fa4 → PPi + AMP + fa4coa | cytosol | 6.2.1.3 | SOLCA_RS08080 and SOLCA_RS17270 and SOLCA_RS15385 and SOLCA_RS15380 and SOLCA_RS03790 | -
anteisopentadecanoyl-lipoteichoic acid synthesis (n=24), linked, N-acetylglucosamine substituted | 24 UDP-N-acetylglucosamine + Anteisopentadecanoyllipoteichoic acid (n=24), linked, unsubstituted ⇌ 24 UDP + Anteisopentadecanoyllipoteichoic acid (n=24), linked, N-acetyl-D-glucosamine | cytosol | 2.7.8.- | SOLCA_RS21210 | -
NCAIR synthetase and NCAIR mutase | ATP + H2CO3 + AIR → ADP + Phosphate + H+ + 5'-Phosphoribosyl-4-carboxy-5-aminoimidazole | cytosol | - | SOLCA_RS08495 and SOLCA_RS08490 | -
14-methyl-trans-pentadec-2-enoyl-ACP:NAD+ oxidoreductase (A-specific) | NADH + H+ + 14-methyl-trans-pentadec-2-enoyl-ACP → NAD + 14-methyl-pentadecanoyl-ACP | cytosol | 1.3.1.0 | SOLCA_RS00130 | -
4-amino-5-hydroxymethyl-2-methylpyrimidine synthetase | H2O + AIR ⇌ 0.5 O2 + Phosphate + H+ + Glycolaldehyde + Toxopyrimidine | cytosol | - | SOLCA_RS18975 | -
Acetyl-CoA:carbon-dioxide ligase (ADP-forming) | Acetyl-CoA + Carboxybiotin-carboxyl-carrier protein → Malonyl-CoA + Holo-[carboxylase] | cytosol | 6.4.1.2 | SOLCA_RS14920 and SOLCA_RS11375 | -
10-methyl-trans-undec-2-enoyl-ACP:NAD+ oxidoreductase (A-specific) | NADH + H+ + 10-methyl-trans-undec-2-enoyl-ACP → NAD + 10-methyl-undecanoyl-ACP | cytosol | 1.3.1.0 | SOLCA_RS00130 | -
10-methyl-undecanoyl-ACP:malonyl-[acyl-carrier-protein] C-acyltransferase (decarboxylating) | Malonyl-acyl-carrierprotein- + 10-methyl-undecanoyl-ACP → CO2 + ACP + 12-methyl-3-oxo-tridecanoyl-ACP | cytosol | 2.3.1.0 | SOLCA_RS17740 and SOLCA_RS17735 and SOLCA_RS08500 and SOLCA_RS16675 and SOLCA_RS15920 | -
12-methyl-3-oxo-tridecanoyl-ACP:NADP+ oxidoreductase | NADPH + H+ + 12-methyl-3-oxo-tridecanoyl-ACP ⇌ NADP + 12-methyl-3-hydroxy-tridecanoyl-ACP | cytosol | 1.1.1.0 | SOLCA_RS21570 and SOLCA_RS14335 and SOLCA_RS16290 and SOLCA_RS11340 and SOLCA_RS01890 and SOLCA_RS10300 and SOLCA_RS01395 | -
6-methyl-trans-hept-2-enoyl-ACP:NAD+ oxidoreductase (A-specific) | NADH + H+ + 6-methyl-trans-hept-2-enoyl-ACP → NAD + 6-methyl-heptanoyl-ACP | cytosol | 1.3.1.0 | SOLCA_RS00130 | -
6-methyl-heptanoyl-ACP:malonyl-[acyl-carrier-protein] C-acyltransferase (decarboxylating) | Malonyl-acyl-carrierprotein- + 6-methyl-heptanoyl-ACP → CO2 + ACP + 8-methyl-3-oxo-nonanoyl-ACP | cytosol | 2.3.1.0 | SOLCA_RS17740 and SOLCA_RS17735 and SOLCA_RS08500 and SOLCA_RS16675 and SOLCA_RS15920 | -
8-methyl-3-oxo-nonanoyl-ACP:NADP+ oxidoreductase | NADPH + H+ + 8-methyl-3-oxo-nonanoyl-ACP ⇌ NADP + 8-methyl-3-hydroxy-nonanoyl-ACP | cytosol | 1.1.1.0 | SOLCA_RS21570 and SOLCA_RS14335 and SOLCA_RS11340 and SOLCA_RS01890 and SOLCA_RS10300 and SOLCA_RS01395 and SOLCA_RS16290 | -
guanylate kinase (GMP:dATP) | H+ + dATP + GMP ⇌ GDP + dADP | cytosol | - | SOLCA_RS16650 | -
RNA transcription | → RNA transcription | cytosol | - | SOLCA_RS06360 and SOLCA_RS19140 and SOLCA_RS14645 and SOLCA_RS02420 and SOLCA_RS02055 and SOLCA_RS12600 and SOLCA_RS02060 and SOLCA_RS16670 and SOLCA_RS17080 | -
Ferrocytochrome-c:oxygen oxidoreductase | O2 + 4 H+ + 4 Cytochrome c2+ ⇌ 2 H2O + 4 Cytochrome c3+ | cytosol | 1.7.2.1, 1.9.3.1 | SOLCA_RS16475 or SOLCA_RS06785 or SOLCA_RS16455 or SOLCA_RS16470 or SOLCA_RS16450 or SOLCA_RS06780 or (SOLCA_RS06780 and SOLCA_RS02520) | -
aldehyde dehydrogenase (aminoacetaldehyde, NAD) | H2O + NAD + Aminoacetaldehyde → NADH + Glycine + 2 H+ | cytosol | - | SOLCA_RS02635 | -
aminopeptidase | H2O + Ala-Leu → L-Alanine + L-Leucine | cytosol | 3.4.13.18 | (SOLCA_RS08855 and SOLCA_RS14675) or SOLCA_RS15950 or SOLCA_RS15950 | -
FACOAL170(anteiso) | ATP + CoA + fa12 → PPi + AMP + fa12coa | cytosol | 6.2.1.3 | SOLCA_RS08080 and SOLCA_RS17270 and SOLCA_RS15385 and SOLCA_RS15380 and SOLCA_RS03790 | -
Protein biosynthesis | → Protein biosynthesis | cytosol | - | SOLCA_RS01810 and SOLCA_RS14710 and SOLCA_RS14045 and SOLCA_RS14730 and SOLCA_RS14640 and SOLCA_RS14830 and SOLCA_RS09945 and SOLCA_RS01980 and SOLCA_RS14690 and SOLCA_RS14735 and SOLCA_RS10155 and SOLCA_RS16225 and SOLCA_RS20715 and SOLCA_RS01635 and SOLCA_RS10130 and SOLCA_RS21360 and SOLCA_RS14040 and SOLCA_RS02050 and SOLCA_RS14655 and SOLCA_RS12595 and SOLCA_RS10265 and SOLCA_RS14765 and SOLCA_RS14745 and SOLCA_RS14760 and SOLCA_RS03820 and SOLCA_RS14815 and SOLCA_RS14700 and SOLCA_RS13315 and SOLCA_RS14740 and SOLCA_RS09960 and SOLCA_RS14685 and SOLCA_RS21590 and SOLCA_RS16910 and SOLCA_RS16905 and SOLCA_RS14650 and SOLCA_RS14775 and SOLCA_RS14770 and SOLCA_RS02045 and SOLCA_RS02040 and SOLCA_RS19125 and SOLCA_RS12680 and SOLCA_RS19515 and SOLCA_RS14750 and SOLCA_RS15930 and SOLCA_RS10085 and SOLCA_RS14400 and SOLCA_RS14720 and SOLCA_RS14755 and SOLCA_RS14665 and SOLCA_RS01645 and SOLCA_RS01640 and SOLCA_RS08815 and SOLCA_RS14725 and SOLCA_RS11880 and SOLCA_RS19155 and SOLCA_RS14705 and SOLCA_RS17220 and SOLCA_RS14825 and SOLCA_RS06245 and SOLCA_RS10275 and SOLCA_RS06000 and SOLCA_RS14695 and SOLCA_RS06005 and SOLCA_RS14780 and SOLCA_RS21295 and SOLCA_RS11790 and SOLCA_RS14660 and SOLCA_RS18130 and SOLCA_RS16065 and SOLCA_RS01915 and SOLCA_RS09950 and SOLCA_RS16900 and SOLCA_RS14715 | -
acyl-CoA dehydrogenase (decanoyl-CoA) | NADH + H+ + (2E)-Decenoyl-CoA → NAD + Decanoyl-CoA | cytosol | - | SOLCA_RS01970 and SOLCA_RS15350 | -
teichuronic acid (n=45), unlinked, GalNAc-GlcA repeated | 45 UDPglucuronate + 45 UDP-N-acetyl-D-galactosamine ⇌ 45 UDP + 45 UMP + teichuronic acid (GlcA + GalNac, 45 repeating unit) | cytosol | - | SOLCA_RS15520 | -
2-Acetolactate methylmutase | ALCTT ⇌ 2-Oxo-3-hydroxyisovalerate | cytosol | 5.4.99.3 | SOLCA_RS09175 | -
3-Oxooctodecanoyl-ACP:malonyl-[acyl-carrier-protein] C-acyltransferase (decarboxylating) | hexadecanoyl-acp + Malonyl-acyl-carrierprotein- → CO2 + ACP + 3-Oxooctodecanoyl-ACP | cytosol | 2.3.1.0 | SOLCA_RS08500 and SOLCA_RS17735 and SOLCA_RS17740 and SOLCA_RS16675 and SOLCA_RS15920 | -
3-Hydroxyoctodecanoyl-ACP:NADP+ oxidoreductase | NADPH + H+ + 3-Oxooctodecanoyl-ACP ⇌ NADP + 3-Hydroxyoctodecanoyl-ACP | cytosol | 1.1.1.0 | SOLCA_RS21570 and SOLCA_RS14335 and SOLCA_RS11340 and SOLCA_RS16290 and SOLCA_RS01890 and SOLCA_RS10300 and SOLCA_RS01395 | -
isopentadecanoyl-lipoteichoic acid synthesis (n=24), linked, N-acetylglucosamine substituted | 24 UDP-N-acetylglucosamine + Isopentadecanoyllipoteichoic acid (n=24), linked, unsubstituted ⇌ 24 UDP + Isopentadecanoyllipoteichoic acid (n=24), linked, N-acetyl-D-glucosamine | cytosol | 2.7.8.- | SOLCA_RS21210 | -
rxn04132 | H2O + 5-Hydroxyisourate → CO2 + H+ + (R)-Allantoin | cytosol | - | - | -
D-mannose-6-phosphate aldose-ketose-isomerase | D-mannose-6-phosphate ⇌ D-fructose-6-phosphate | cytosol | 5.3.1.8 | SOLCA_RS13625 or SOLCA_RS07485 | -
D-glucose-6-phosphate aldose-ketose-isomerase | D-glucose-6-phosphate ⇌ D-fructose-6-phosphate | cytosol | 5.3.1.9 | SOLCA_RS21075 or SOLCA_RS14845 | -
sulphite reductase | 3 H2O + H2S + 3 Oxidizedferredoxin ⇌ 6 H+ + Sulfite + 3 Reducedferredoxin | cytosol | 1.8.7.1 | SOLCA_RS11160 | -
isoheptadecanoyl-lipoteichoic acid synthesis (n=24), linked, N-acetylglucosamine substituted | 24 UDP-N-acetylglucosamine + Isoheptadecanoyllipoteichoic acid (n=24), linked, unsubstituted ⇌ 24 UDP + Isoheptadecanoyllipoteichoic acid (n=24), linked, N-acetyl-D-glucosamine | cytosol | 2.7.8.- | SOLCA_RS21210 | -
FACOAL140(ISO) | ATP + CoA + fa1 → PPi + AMP + fa1coa | cytosol | 6.2.1.3 | SOLCA_RS08080 and SOLCA_RS17270 and SOLCA_RS15385 and SOLCA_RS15380 and SOLCA_RS03790 | -
beta-glucosidase (methyl-alpha-D-glucoside) | H2O + alpha-Methyl-D-glucoside ⇌ D-Glucose + Methanol | cytosol | 3.2.1.21 | SOLCA_RS13500 and SOLCA_RS01495 and SOLCA_RS01525 and SOLCA_RS07890 and SOLCA_RS00320 | -
D-glucose aldose-ketose-isomerase | D-Glucose ⇌ D-Fructose | cytosol | 5.3.1.5 | SOLCA_RS07835 | -
beta-glucosidase | H2O + beta-Methylglucoside ⇌ D-Glucose + Methanol | cytosol | 3.2.1.21 | SOLCA_RS13500 and SOLCA_RS01495 and SOLCA_RS01525 and SOLCA_RS07890 and SOLCA_RS00320 | -
Nitrous-oxide:(acceptor) oxidoreductase (NO-forming) | Quinol + 2 NO ⇌ H2O + Chinone + Nitrous oxide | cytosol | 1.7.99.7 | SOLCA_RS14235 | -
Nitrogen:(NAD) oxidoreductase (N2O-forming) | NADH + H+ + Nitrous oxide → H2O + NAD + N2 | cytosol | 1.7.99.6 | SOLCA_RS08720 | -
4-methyl-trans-pent-2-enoyl-ACP:NAD+ oxidoreductase (A-specific) | NADH + H+ + 4-methyl-trans-pent-2-enoyl-ACP → NAD + 4-methyl-pentanoyl-ACP | cytosol | 1.3.1.0 | SOLCA_RS00130 | -
4-methyl-pentanoyl-ACP:malonyl-[acyl-carrier-protein] C-acyltransferase (decarboxylating) | Malonyl-acyl-carrierprotein- + 4-methyl-pentanoyl-ACP → CO2 + ACP + 6-methyl-3-oxo-heptanoyl-ACP | cytosol | 2.3.1.0 | SOLCA_RS17740 and SOLCA_RS17735 and SOLCA_RS08500 and SOLCA_RS16675 and SOLCA_RS15920 | -
6-methyl-3-oxo-heptanoyl-ACP:NADP+ oxidoreductase | NADPH + H+ + 6-methyl-3-oxo-heptanoyl-ACP ⇌ NADP + 6-methyl-3-hydroxy-heptanoyl-ACP | cytosol | 1.1.1.0 | SOLCA_RS21570 and SOLCA_RS14335 and SOLCA_RS16290 and SOLCA_RS11340 and SOLCA_RS01890 and SOLCA_RS10300 and SOLCA_RS01395 | -
12-methyl-trans-tridec-2-enoyl-ACP:NAD+ oxidoreductase (A-specific) | NADH + H+ + 12-methyl-trans-tridec-2-enoyl-ACP → NAD + 12-methyl-tridecanoyl-ACP | cytosol | 1.3.1.0 | SOLCA_RS00130 | -
12-methyl-tridecanoyl-ACP:malonyl-[acyl-carrier-protein] C-acyltransferase (decarboxylating) | Malonyl-acyl-carrierprotein- + 12-methyl-tridecanoyl-ACP → CO2 + ACP + 14-methyl-3-oxo-pentadecanoyl-ACP | cytosol | 2.3.1.0 | SOLCA_RS08500 and SOLCA_RS17735 and SOLCA_RS17740 and SOLCA_RS16675 and SOLCA_RS15920 | -
14-methyl-3-oxo-pentadecanoyl-ACP:NADP+ oxidoreductase | NADPH + H+ + 14-methyl-3-oxo-pentadecanoyl-ACP ⇌ NADP + 14-methyl-3-hydroxy-pentadecanoyl-ACP | cytosol | 1.1.1.0 | SOLCA_RS21570 and SOLCA_RS14335 and SOLCA_RS11340 and SOLCA_RS01890 and SOLCA_RS10300 and SOLCA_RS01395 and SOLCA_RS16290 | -
Glycerone phosphate phosphohydrolase (alkaline optimum) | H2O + Glycerone-phosphate → Phosphate + Glycerone | cytosol | 3.1.3.1, 3.1.3.2 | SOLCA_RS11570 and SOLCA_RS06810 | -
glycerol-3-phosphate: acyl-coa acyltransferase (16:0) | H+ + Glycerol-3-phosphate + Palmitoyl-CoA → CoA + 1-hexadecanoyl-sn-glycerol 3-phosphate | cytosol | 2.3.1.15 | SOLCA_RS11995 and SOLCA_RS15925 | -
palmitoyl-1-acylglycerol-3-phosphate O-acyltransferase | Palmitoyl-CoA + 1-hexadecanoyl-sn-glycerol 3-phosphate → CoA + 1,2-dihexadecanoyl-sn-glycerol 3-phosphate | cytosol | 2.3.1.51 | SOLCA_RS18385 and SOLCA_RS10270 and SOLCA_RS16665 | -
4a-hydroxytetrahydrobiopterin hydro-lyase | 4a-Hydroxytetrahydrobiopterin ⇌ H2O + Dihydrobiopterin | cytosol | 4.2.1.96 | SOLCA_RS17890 | -
FACOAL170(ISO) | ATP + CoA + fa11 → PPi + AMP + fa11coa | cytosol | 6.2.1.3 | SOLCA_RS08080 and SOLCA_RS17270 and SOLCA_RS15385 and SOLCA_RS15380 and SOLCA_RS03790 | -
stearoyl-lipoteichoic acid synthesis (n=24), linked, N-acetylglucosamine substituted | 24 UDP-N-acetylglucosamine + Stearoyllipoteichoic acid (n=24), linked, unsubstituted ⇌ 24 UDP + Stearoyllipoteichoic acid (n=24), linked, N-acetyl-D-glucosamine | cytosol | 2.7.8.- | SOLCA_RS21210 | -
FACOAL150(ISO) | ATP + CoA + fa3 → PPi + AMP + fa3coa | cytosol | 6.2.1.3 | SOLCA_RS08080 and SOLCA_RS17270 and SOLCA_RS15385 and SOLCA_RS15380 and SOLCA_RS03790 | -
Dihydrolipoamide:NAD+ oxidoreductase | NAD + Dihydrolipoamide ⇌ NADH + H+ + Lipoamide | cytosol | 1.8.1.4 | SOLCA_RS06370 or SOLCA_RS06370 or (SOLCA_RS13085 and SOLCA_RS15130) | -
isohexadecanoyl-lipoteichoic acid synthesis (n=24), linked, N-acetylglucosamine substituted | 24 UDP-N-acetylglucosamine + Isohexadecanoyllipoteichoic acid (n=24), linked, unsubstituted ⇌ 24 UDP + Isohexadecanoyllipoteichoic acid (n=24), linked, N-acetyl-D-glucosamine | cytosol | 2.7.8.- | SOLCA_RS21210 | -
8-methyl-trans-non-2-enoyl-ACP:NAD+ oxidoreductase (A-specific) | NADH + H+ + 8-methyl-trans-non-2-enoyl-ACP → NAD + 8-methyl-nonanoyl-ACP | cytosol | 1.3.1.0 | SOLCA_RS00130 | -
8-methyl-nonanoyl-ACP:malonyl-[acyl-carrier-protein] C-acyltransferase (decarboxylating) | Malonyl-acyl-carrierprotein- + 8-methyl-nonanoyl-ACP → CO2 + ACP + 10-methyl-3-oxo-undecanoyl-ACP | cytosol | 2.3.1.0 | SOLCA_RS17740 and SOLCA_RS17735 and SOLCA_RS08500 and SOLCA_RS16675 and SOLCA_RS15920 | -
10-methyl-3-oxo-undecanoyl-ACP:NADP+ oxidoreductase | NADPH + H+ + 10-methyl-3-oxo-undecanoyl-ACP ⇌ NADP + 10-methyl-3-hydroxy-undecanoyl-ACP | cytosol | 1.1.1.0 | SOLCA_RS21570 and SOLCA_RS14335 and SOLCA_RS11340 and SOLCA_RS01890 and SOLCA_RS10300 and SOLCA_RS01395 and SOLCA_RS16290 | -
1,4-alpha-glucan-branching enzyme | Phosphate + Glycogen ⇌ Glucose-1-phosphate + glycogen(n-1) | cytosol | - | SOLCA_RS01790 | -
acyl-CoA dehydrogenase (dodecanoyl-CoA) | NADH + H+ + (2E)-Dodecenoyl-CoA → NAD + Lauroyl-CoA | cytosol | - | SOLCA_RS01970 and SOLCA_RS15350 | -
rxn04133 | H2O + 5-Hydroxyisourate → CO2 + H+ + Allantoin | cytosol | - | - | -
Acetamide amidohydrolase | H2O + Acetamide → NH3 + Acetate | cytosol | 3.5.1.4 | SOLCA_RS06845 | -
myristoyl-lipoteichoic acid synthesis (n=24), linked, N-acetylglucosamine substituted | 24 UDP-N-acetylglucosamine + Myristoyllipoteichoic acid (n=24), linked, unsubstituted ⇌ 24 UDP + Myristoyllipoteichoic acid (n=24), linked, N-acetyl-D-glucosamine | cytosol | 2.7.8.- | SOLCA_RS21210 | -
protein-dithiol:NADP+ oxidoreductase | NADP + Protein dithiol ⇌ NADPH + H+ + Protein disulfide | cytosol | 1.8.1.8 | SOLCA_RS20125 | -
trans-Octodec-2-enoyl-ACP:NAD+ oxidoreductase (A-specific) | NADH + H+ + trans-Octodec-2-enoyl-ACP → NAD + Octodecanoyl-ACP | cytosol | 1.3.1.0 | SOLCA_RS00130 | -
2-Methylpropanoyl-CoA:oxygen 2,3-oxidoreductase | O2 + 2 Isobutyryl-CoA → 2 H2O + 2 Methacrylyl-CoA | cytosol | 1.3.99.2 | SOLCA_RS17100 | -
isotetradecanoyl-lipoteichoic acid synthesis (n=24), linked, N-acetylglucosamine substituted | 24 UDP-N-acetylglucosamine + Isotetradecanoyllipoteichoic acid (n=24), linked, unsubstituted ⇌ 24 UDP + Isotetradecanoyllipoteichoic acid (n=24), linked, N-acetyl-D-glucosamine | cytosol | 2.7.8.- | SOLCA_RS21210 | -
rxn12008 | Isopentenyldiphosphate + all-trans-Heptaprenyl diphosphate → PPi + H+ + Farnesylfarnesylgeraniol | cytosol | 2.5.1.- | - | -
4-hydroxy-benzyl-alcohol dehydrogenase | NAD + 4-Hydroxy-benzylalcohol → NADH + H+ + p-Hydroxybenzaldehyde | cytosol | - | - | -
S-Adenosyl-L-methionine hydrolase | H+ + 5-Methylthioadenosine + L-Homoserine → H2O + S-Adenosyl-L-methionine | cytosol | 3.3.1.2 | - | -
Methyltransferase | S-Adenosyl-L-methionine + Tetrahydropteroyltri-L-glutamate → S-Adenosyl-homocysteine + H+ + 5-Methyltetrahydropteroyltri-L-glutamate | cytosol | 2.1.1.- | SOLCA_RS08050 | -
2-octaprenyl-6-methoxyphenol hydroxylase | O2 + 2-Octaprenyl-6-methoxyphenol → H2O + 2-Octaprenyl-6-methoxy-1,4-benzoquinone | cytosol | - | - | -
alpha-D-Glucose-1-phosphate:alpha-D-glucose-1-phosphate 4-alpha-D-glucosyltransferase (dephosphorylating) | 2 Phosphate + Maltose → H2O + 2 Glucose-1-phosphate | cytosol | 2.4.1.139 | - | -
menaquinone biosynthesis protein-related | 2-Oxoglutarate + H+ + Isochorismate → CO2 + Pyruvate + SHCHC | cytosol | 2.5.1.64, 4.1.1.71, 4.1.3.- | - | -
2-Acetolactate pyruvate-lyase (carboxylating) | TPP + ALCTT ⇌ Pyruvate + 2-Hydroxyethyl-ThPP | cytosol | 2.2.1.6 | SOLCA_RS09185 | -
(S)-2-Aceto-2-hydroxybutanoate pyruvate-lyase (carboxylating) | 2-Oxobutyrate + 2-Hydroxyethyl-ThPP ⇌ TPP + 2-Aceto-2-hydroxybutanoate | cytosol | 2.2.1.6 | SOLCA_RS09185 | -
peptide-methionine:thioredoxin-disulfide S-oxidoreductase | H2O + trdox + Peptide-L-methionine ⇌ trdrd + Peptide-L-methionine (R)-S-oxide | cytosol | 1.8.4.12 | SOLCA_RS16105 | -
hydrogen peroxide reductase (thioredoxin) | H2O2 + trdrd → 2 H2O + trdox | cytosol | 1.11.1.- | SOLCA_RS02075 and SOLCA_RS16940 and SOLCA_RS02555 | -